Organism: Saccharomyces cerevisiae S288C
Source: YMDB

Reactions of these enzymes among the pathway's metabolites:
1. PA(12:0/12:0) + Hydrogen Ion + Cytidine triphosphate => Pyrophosphate + CDP-DG(12:0/12:0); enzyme: Phosphatidate cytidylyltransferase (CDS1), Phosphatidate cytidylyltransferase, mitochondrial (TAM41)
2. CDP-DG(12:0/12:0) + Glycerol 3-phosphate => PGP(12:0/12:0) + Hydrogen Ion + Cytidine monophosphate; enzyme: CDP-diacylglycerol--glycerol-3-phosphate 3-phosphatidyltransferase (PGS1)
3. PGP(12:0/12:0) + Water => Phosphate + PG(12:0/12:0); enzyme: Phosphatidylglycerophosphatase GEP4, mitochondrial (GEP4)
4. PG(12:0/12:0) + CDP-DG(15:1(11Z)/27:0) => Cytidine monophosphate + Hydrogen Ion + CL(12:0/12:0/15:1(11Z)/27:0); enzyme: Cardiolipin synthase (CRD1)
5. CL(12:0/12:0/15:1(11Z)/27:0) => 1-MLCL(0:0/16:0/16:0/16:0); enzyme: Cld1p (N1P9W4)
6. 2-MLCL(16:0/16:0/16:0/0:0) => CL(12:0/12:0/15:1(11Z)/27:0); enzyme: Taz1p (N1NWI7)

Proteins:
Probable 1-acyl-sn-glycerol-3-phosphate acyltransferase (SLC1, YDL052C, P33333); Glycerol-3-phosphate O-acyltransferase 1 (GPT1, YBL011W, P32784); Glycerol-3-phosphate O-acyltransferase 2 (GPT2, YKR067W, P36148); Lysophospholipid acyltransferase (ALE1, YOR175C, Q08548); CDP-diacylglycerol--glycerol-3-phosphate 3-phosphatidyltransferase (PGS1, YCL004W, P25578); Phosphatidate cytidylyltransferase (CDS1, YBR029C, P38221); Cardiolipin synthase (CRD1, YDL142C, Q07560); Lipase 5 (TGL5, YOR081C, Q12043); Lipase 4 (TGL4, YKR089C, P36165); Phosphatidylglycerophosphatase GEP4, mitochondrial (GEP4, YHR100C, P38812); Taz1p (N1NWI7); Cld1p (N1P9W4); Mitochondrial distribution and morphology protein 35 (MDM35, YKL053C-A, O60200); Mitochondrial distribution and morphology protein 10 (MDM10, YAL010C, P18409); Maintenance of mitochondrial morphology protein 1 (MMM1, YLL006W, P41800); Mitochondrial distribution and morphology protein 34 (MDM34, YGL219C, P53083); Phosphatidate cytidylyltransferase, mitochondrial (TAM41, YGR046W, P53230); Protein UPS1, mitochondrial (UPS1, YLR193C, Q05776); Lysophosphatidic acid:oleoyl-CoA acyltransferase 1 (LOA1, YPR139C, Q06508); Mitochondrial distribution and morphology protein 12 (MDM12, YOL009C, Q92328)

Metabolites:
Coenzyme A; Glycerol 3-phosphate; Pyrophosphate; LPA(16:0/0:0); Cytidine triphosphate; Palmityl-CoA; Dihydroxyacetone phosphate; Cytidine monophosphate; NADPH; NADP; hexadec-2-enoyl-CoA; palmitoyl-CoA; hydron; water; phosphate; PA(16:0/16:1(9Z)); CL(12:0/12:0/15:1(11Z)/27:0); 1-MLCL(0:0/16:0/16:0/16:0); 2-MLCL(16:0/16:0/16:0/0:0); CDP-DG(12:0/12:0); CDP-DG(15:1(11Z)/27:0); PA(12:0/12:0); PG(12:0/12:0); Glycerone phosphate; PGP(12:0/12:0)

Pathway: Cardiolipin Biosynthesis CL(12:0/12:0/15:1(11Z)/27:0) (PW005940)